Membrane Lipid Metabolism in an organism or community that the file does not name
Subsystem of SRR9222322.asm1 (Gibbons-Lab/2021_microbiome_course_data), a genome-scale metabolic model of an organism or community that the file does not name. It holds 49 reactions and 15 genes.
The model file names no subsystems; reactions are grouped by the subsystem or pathway that their identifiers have in BiGG, VMH, KEGG or MetaCyc, so a group may be only a fragment of its pathway.

1. Acyl-CoA dehydrogenase (hexanoyl-CoA), EC 1.3.99.3
   FAD + Hexanoyl-CoA (n-C6:0CoA) <=> FADH2 + Trans-Hex-2-enoyl-CoA  (cytosol)
   Genes: k141_72_27

2. 3-hydroxyacyl-CoA dehydratase (3-hydroxyhexanoyl-CoA), EC 4.2.1.17, 4.2.1.74
   (S)-3-Hydroxyhexanoyl-CoA <=> H2O + Trans-Hex-2-enoyl-CoA  (cytosol)
   Genes: k141_18_17 or k141_72_28

3. Acyl-CoA dehydrogenase (octanoyl-CoA), EC 1.3.3.6, 1.3.8.7, 1.3.8.8, 1.3.99.-, 1.3.99.3
   FAD + Octanoyl-CoA (n-C8:0CoA) <=> FADH2 + Trans-Oct-2-enoyl-CoA  (cytosol)
   Genes: k141_72_27

4. 3-hydroxyacyl-CoA dehydratase (3-hydroxyoctanoyl-CoA), EC 4.2.1.17, 4.2.1.74
   (S)-3-Hydroxyoctanoyl-CoA <=> H2O + Trans-Oct-2-enoyl-CoA  (cytosol)
   Genes: k141_18_17 or k141_72_28

5. Acyl-CoA dehydrogenase (decanoyl-CoA), EC 1.3.99.3
   Decanoyl-CoA (n-C10:0CoA) + FAD <=> Trans-Dec-2-enoyl-CoA + FADH2  (cytosol)
   Genes: k141_72_27

6. 3-hydroxyacyl-CoA dehydratase (3-hydroxydecanoyl-CoA), EC 4.2.1.17, 4.2.1.74
   (S)-3-Hydroxydecanoyl-CoA <=> Trans-Dec-2-enoyl-CoA + H2O  (cytosol)
   Genes: k141_18_17 or k141_72_28

7. Acyl-CoA dehydrogenase (dodecanoyl-CoA), EC 1.3.3.6, 1.3.8.7, 1.3.8.8, 1.3.99.-, 1.3.99.3
   Dodecanoyl-CoA (n-C12:0CoA) + FAD <=> Trans-Dodec-2-enoyl-CoA + FADH2  (cytosol)
   Genes: k141_72_27

8. 3-hydroxyacyl-CoA dehydratase (3-hydroxydodecanoyl-CoA), EC 4.2.1.17, 4.2.1.74
   (S)-3-Hydroxydodecanoyl-CoA <=> Trans-Dodec-2-enoyl-CoA + H2O  (cytosol)
   Genes: k141_18_17 or k141_72_28

9. Acyl-CoA dehydrogenase (tetradecanoyl-CoA), EC 1.3.3.6, 1.3.8.7, 1.3.8.8, 1.3.8.9, 1.3.99.-, 1.3.99.3
   FAD + Tetradecanoyl-CoA (n-C14:0CoA) <=> FADH2 + Trans-Tetradec-2-enoyl-CoA  (cytosol)
   Genes: k141_72_27

10. 3-cis-2-trans-enoyl-CoA isomerase, EC 5.3.3.8
   Tetradecenoyl-CoA (n-C14:1CoA) <=> Trans-Tetradec-2-enoyl-CoA  (cytosol)
   Genes: k141_18_17

11. 3-hydroxyacyl-CoA dehydratase (3-hydroxytetradecanoyl-CoA), EC 4.2.1.17, 4.2.1.74
   (S)-3-Hydroxytetradecanoyl-CoA <=> H2O + Trans-Tetradec-2-enoyl-CoA  (cytosol)
   Genes: k141_18_17 or k141_72_28

12. Acyl-CoA dehydrogenase (octadecanoyl-CoA)
   FAD + Stearoyl-CoA (n-C18:0CoA) <=> FADH2 + Trans-Octadec-2-enoyl-CoA  (cytosol)
   Genes: k141_72_27

13. 3-cis-2-trans-enoyl-CoA isomerase, EC 5.3.3.8
   Octadecenoyl-CoA (n-C18:1CoA) <=> Trans-Octadec-2-enoyl-CoA  (cytosol)
   Genes: k141_18_17

14. 3-hydroxyacyl-CoA dehydratase (3-hydroxyoctadecanoyl-CoA), EC 4.2.1.134, 4.2.1.17
   (S)-3-Hydroxyoctadecanoyl-CoA <=> H2O + Trans-Octadec-2-enoyl-CoA  (cytosol)
   Genes: k141_18_17 or k141_72_28

15. 3-cis-2-trans-enoyl-CoA isomerase, EC 5.3.3.8
   Hexadecenoyl-CoA (n-C16:1CoA) <=> Trans-Hexadec-2-enoyl-CoA  (cytosol)
   Genes: k141_18_17

16. Acyl-CoA dehydrogenase (hexadecanoyl-CoA), EC 1.3.3.6, 1.3.8.7, 1.3.8.8, 1.3.8.9, 1.3.99.-, 1.3.99.3
   FAD + Palmitoyl-CoA (n-C16:0CoA) <=> FADH2 + Trans-Hexadec-2-enoyl-CoA  (cytosol)
   Genes: k141_72_27

17. 3-hydroxyacyl-CoA dehydratase (3-hydroxyhexadecanoyl-CoA), EC 4.2.1.17, 4.2.1.74
   (S)-3-Hydroxyhexadecanoyl-CoA <=> H2O + Trans-Hexadec-2-enoyl-CoA  (cytosol)
   Genes: k141_18_17 or k141_72_28

18. Acetyl-CoA C-acetyltransferase, EC 2.3.1.9
   2 Acetyl-CoA <=> Acetoacetyl-CoA + CoA  (cytosol)
   Genes: k141_72_29

19. 3-hydroxyacyl-CoA dehydrogenase (acetoacetyl-CoA), EC 1.1.1.35
   Acetoacetyl-CoA + H+ + NADH <=> (S)-3-Hydroxybutanoyl-CoA + NAD+  (cytosol)
   Genes: k141_72_28

20. 3-hydroxyacyl-CoA dehydratase (3-hydroxybutanoyl-CoA), EC 4.2.1.150, 4.2.1.17, 4.2.1.55
   (S)-3-Hydroxybutanoyl-CoA <=> Crotonoyl-CoA + H2O  (cytosol)
   Genes: k141_18_17 or k141_72_28

21. Acyl-CoA dehydrogenase (butanoyl-CoA)
   Crotonoyl-CoA + FADH2 => Butanoyl-CoA + FAD  (cytosol)
   Genes: k141_72_25 or k141_72_26 or k141_72_27

22. Acetyl-CoA C-acyltransferase (butanoyl-CoA) (r), EC 2.3.1.16, 2.3.1.9
   Acetyl-CoA + Butanoyl-CoA <=> 3-Oxohexanoyl-CoA + CoA  (cytosol)
   Genes: k141_72_29

23. 3-hydroxyacyl-CoA dehydrogenase (3-oxohexanoyl-CoA), EC 1.1.1.211, 1.1.1.35
   3-Oxohexanoyl-CoA + H+ + NADH <=> (S)-3-Hydroxyhexanoyl-CoA + NAD+  (cytosol)
   Genes: k141_72_28

24. 3-hydroxyacyl-CoA dehydrogenase (3-oxohexanoyl-CoA), EC 1.1.1.211, 1.1.1.35
   (S)-3-Hydroxyhexanoyl-CoA + NAD+ => 3-Oxohexanoyl-CoA + H+ + NADH  (cytosol)
   Genes: k141_72_28

25. Acyl-CoA dehydrogenase (butanoyl-CoA), EC 1.3.3.6, 1.3.8.1, 1.3.8.7, 1.3.99.-, 1.3.99.3
   Butanoyl-CoA + FAD => Crotonoyl-CoA + FADH2  (cytosol)
   Genes: k141_72_27

26. 3-hydroxyacyl-CoA dehydrogenase (acetoacetyl-CoA), EC 1.1.1.35
   (S)-3-Hydroxybutanoyl-CoA + NAD+ => Acetoacetyl-CoA + H+ + NADH  (cytosol)
   Genes: k141_72_28

27. Acetyl-CoA C-acyltransferase (hexanoyl-CoA) (r), EC 2.3.1.9
   Acetyl-CoA + Hexanoyl-CoA (n-C6:0CoA) <=> 3-Oxooctanoyl-CoA + CoA  (cytosol)
   Genes: k141_72_29

28. 3-hydroxyacyl-CoA dehydrogenase (3-oxooctanoyl-CoA), EC 1.1.1.211, 1.1.1.35
   3-Oxooctanoyl-CoA + H+ + NADH <=> (S)-3-Hydroxyoctanoyl-CoA + NAD+  (cytosol)
   Genes: k141_72_28

29. 3-hydroxyacyl-CoA dehydrogenase (3-oxooctanoyl-CoA), EC 1.1.1.211, 1.1.1.35
   (S)-3-Hydroxyoctanoyl-CoA + NAD+ => 3-Oxooctanoyl-CoA + H+ + NADH  (cytosol)
   Genes: k141_72_28

30. Acetyl-CoA C-acyltransferase (octanoyl-CoA) (r), EC 2.3.1.16, 2.3.1.9
   Acetyl-CoA + Octanoyl-CoA (n-C8:0CoA) <=> 3-Oxodecanoyl-CoA + CoA  (cytosol)
   Genes: k141_72_29

31. 3-hydroxyacyl-CoA dehydrogenase (3-oxodecanoyl-CoA), EC 1.1.1.211, 1.1.1.35
   3-Oxodecanoyl-CoA + H+ + NADH <=> (S)-3-Hydroxydecanoyl-CoA + NAD+  (cytosol)
   Genes: k141_72_28

32. 3-hydroxyacyl-CoA dehydrogenase (3-oxodecanoyl-CoA), EC 1.1.1.211, 1.1.1.35
   (S)-3-Hydroxydecanoyl-CoA + NAD+ => 3-Oxodecanoyl-CoA + H+ + NADH  (cytosol)
   Genes: k141_72_28

33. Acetyl-CoA C-acyltransferase (decanoyl-CoA) (r), EC 2.3.1.9
   Acetyl-CoA + Decanoyl-CoA (n-C10:0CoA) <=> 3-Oxododecanoyl-CoA + CoA  (cytosol)
   Genes: k141_72_29

34. 3-hydroxyacyl-CoA dehydrogenase (3-oxododecanoyl-CoA), EC 1.1.1.211, 1.1.1.35
   3-Oxododecanoyl-CoA + H+ + NADH <=> (S)-3-Hydroxydodecanoyl-CoA + NAD+  (cytosol)
   Genes: k141_72_28

35. 3-hydroxyacyl-CoA dehydrogenase (3-oxododecanoyl-CoA), EC 1.1.1.211, 1.1.1.35
   (S)-3-Hydroxydodecanoyl-CoA + NAD+ => 3-Oxododecanoyl-CoA + H+ + NADH  (cytosol)
   Genes: k141_72_28

36. Acetyl-CoA C-acyltransferase (dodecanoyl-CoA) (r), EC 2.3.1.16, 2.3.1.9
   Acetyl-CoA + Dodecanoyl-CoA (n-C12:0CoA) <=> 3-Oxotetradecanoyl-CoA + CoA  (cytosol)
   Genes: k141_72_29

37. 3-hydroxyacyl-CoA dehydrogenase (3-oxotetradecanoyl-CoA), EC 1.1.1.211, 1.1.1.35
   3-Oxotetradecanoyl-CoA + H+ + NADH <=> (S)-3-Hydroxytetradecanoyl-CoA + NAD+  (cytosol)
   Genes: k141_72_28

38. 3-hydroxyacyl-CoA dehydrogenase (3-oxotetradecanoyl-CoA), EC 1.1.1.211, 1.1.1.35
   (S)-3-Hydroxytetradecanoyl-CoA + NAD+ => 3-Oxotetradecanoyl-CoA + H+ + NADH  (cytosol)
   Genes: k141_72_28

39. Acetyl-CoA C-acyltransferase (tetradecanoyl-CoA) (r), EC 2.3.1.155, 2.3.1.16, 2.3.1.9
   Acetyl-CoA + Tetradecanoyl-CoA (n-C14:0CoA) <=> 3-Oxohexadecanoyl-CoA + CoA  (cytosol)
   Genes: k141_72_29

40. 3-hydroxyacyl-CoA dehydrogenase (3-oxohexadecanoyl-CoA), EC 1.1.1.211, 1.1.1.35
   3-Oxohexadecanoyl-CoA + H+ + NADH <=> (S)-3-Hydroxyhexadecanoyl-CoA + NAD+  (cytosol)
   Genes: k141_72_28

41. 3-hydroxyacyl-CoA dehydrogenase (3-oxohexadecanoyl-CoA), EC 1.1.1.211, 1.1.1.35
   (S)-3-Hydroxyhexadecanoyl-CoA + NAD+ => 3-Oxohexadecanoyl-CoA + H+ + NADH  (cytosol)
   Genes: k141_72_28

42. Acetyl-CoA acyltransferase (hexadecanoyl-CoA), (r)
   3-Oxooctadecanoyl-CoA + CoA <=> Acetyl-CoA + Palmitoyl-CoA (n-C16:0CoA)  (cytosol)
   Genes: k141_72_29

43. Acetyl-CoA carboxylase, EC 6.4.1.2
   Acetyl-CoA + ATP + Bicarbonate => ADP + H+ + Malonyl CoA + Phosphate  (cytosol)
   Genes: k141_54_24 or k141_57_50 or k141_98_20 or (k141_54_24 and k141_98_20) or (k141_54_158 and k141_54_24 and k141_98_20) or (k141_54_24 and k141_57_52 and k141_98_20)

44. Malonyl-CoA-ACP transacylase, EC 2.3.1.-, 2.3.1.0, 2.3.1.39, 2.3.1.85, 2.3.1.86
   Acyl carrier protein + Malonyl CoA <=> CoA + Malonyl-[acyl-carrier protein]  (cytosol)
   Genes: k141_27_118 or k141_73_25 or k141_98_24 or (k141_27_118 and k141_73_25) or (k141_73_25 and k141_98_26) or (k141_98_24 and k141_98_26)

45. Acetyl-CoA C-acyltransferase (3-oxovaleryl-CoA)
   Acetyl-CoA + Propanoyl-CoA <=> 3-Ocopentanoyl-CoA + CoA  (cytosol)
   Genes: k141_72_29

46. 3-hydroxyacyl-CoA dehydrogenase (3-hydroxyacyl-CoA dehydrogenase (3-oxovaleryl-CoA))
   3-Ocopentanoyl-CoA + H+ + NADH <=> 3-Hydroxypentoyl-CoA + NAD+  (cytosol)
   Genes: k141_72_28

47. 3-hydroxyacyl-CoA dehydratase (3-hydroxypentanoyl-CoA)
   3-Hydroxypentoyl-CoA <=> H2O + Pent-2-enoyl-CoA  (cytosol)
   Genes: k141_18_17

48. 3-hydroxyacyl-CoA dehydrogenase (3-oxooctadecanoyl-CoA), peroxisomal, EC 1.1.1.35
   3-Oxooctadecanoyl-CoA + H+ + NADH <=> (S)-3-Hydroxyoctadecanoyl-CoA + NAD+  (cytosol)
   Genes: k141_72_28

49. 3-hydroxyacyl-CoA dehydrogenase (3-oxooctadecanoyl-CoA), EC 1.1.1.35
   (S)-3-Hydroxyoctadecanoyl-CoA + NAD+ => 3-Oxooctadecanoyl-CoA + H+ + NADH  (cytosol)
   Genes: k141_18_17 or k141_72_28